Methane metabolism in Enterococcus faecalis R712
Subsystem of 699186.6 (emmamglass/Bacterial_Pathogens_GENRE_Database), a genome-scale metabolic model of Enterococcus faecalis R712. It holds 9 reactions and 11 genes.
The model file names no subsystems; reactions are grouped by the subsystem or pathway that their identifiers have in BiGG, VMH, KEGG or MetaCyc, so a group may be only a fragment of its pathway.
Gene identifiers with a prefix, such as gah:GAH_01892, appear to be sequence matches in KEGG and can belong to other species.

1. (2S)-Lactyl-2-Diphospho-5'-Guanosine:7,8-Didemethyl-8-Hydroxy-5-Deazariboflavin Lactylphosphotransferase (rxn16235_c), EC 2.7.8.28
   7,8-didemethyl-8-hydroxy-5-deazariboflavin + lactyl-(2)-diphospho-(5')-guanosine → 10-[(2S,3S,4R)-5-{[(1S)-1-carboxylatoethyl phosphonato]oxy}-2,3,4-trihydroxypentyl]-8-hydroxy- 2,4-dioxo-2H,3H,4H,10H-pyrimido[4,5-b]quinolin-3-ide + GMP + H+  (cytosol)
   Genes: gah:GAH_01892

2. D-Arabino-Hex-3-Ulose-6-Phosphate Isomerase (rxn03644_c), EC 5.3.1.27
   D-arabino-6-Phospho-hex-3-ulose ⇌ D-fructose-6-phosphate  (cytosol)
   Genes: ecl:EcolC_1650 or clap:NCTC11466_04027 or koy:J415_13235

3. Phosphofructokinase (rxn34257_c), EC 2.7.1.11
   ATP + D-fructose-6-phosphate ⇌ D-fructose-1,6-bisphosphate + ADP + H+  (cytosol)
   Genes: efa:EF1045

4. Fructose-1,6-Bisphosphatase, Putative / D-Fructose-1,6-Bisphosphate 1-Phosphohydrolase, Putative / Fbpase, Putative (rxn31218_c), EC 3.1.3.11
   H2O + D-fructose-1,6-bisphosphate ⇌ Phosphate + D-fructose-6-phosphate  (cytosol)
   Genes: efl:EF62_1883

5. Fructose-Bisphosphate Aldolase, Putative (rxn31335_c), EC 4.1.2.13
   Glycerone-phosphate + Glyceraldehyde3-phosphate ⇌ D-fructose-1,6-bisphosphate  (cytosol)
   Genes: efa:EF1167

6. 5,10-methylenetetrahydromethanopterin:glycine hydroxymethyltransferase (rxn15964_c), EC 2.1.2.-, 2.1.2.1
   H4MPT + L-Serine ⇌ 5,10-Methylenetetrahydromethanopterin + H2O + Glycine  (cytosol)
   Genes: aji:C0Z10_10315 or efa:EF2550

7. S-FORMYLGLUTATHIONE-HYDROLASE-RXN (rxn38706_c), EC 3.1.2.12
   S-Formylglutathione + H2O ⇌ GSH + Formate + H+  (cytosol)
   Genes: pgi:PG_0425

8. rxn07849 (rxn07849_c), EC 1.2.99.5
   H2O + Formylmethanofuran ⇌ Formate + Methanofuran  (cytosol)
   Genes: dba:Dbac_1566

9. Formylmethanofuran:(acceptor) oxidoreductase (rxn06294_c), EC 1.2.99.5
   Formylmethanofuran + H2O + A ⇌ Methanofuran + CO2 + AH2  (cytosol)
   Genes: dba:Dbac_1566